A KEGG organism pathway
Organism: Bradyrhizobium brasilense 5G1B (Prokaryotes > Bacteria > Alphaproteobacteria > Bradyrhizobium)
Genes are placed on KEGG's reference pathway by orthology. The organism may not use every step.

[Genes]
* QA635_07615: Ku protein [K10979]
* QA635_07905: Ku protein [K10979]
* QA635_12605: Ku protein [K10979]
* QA635_27980: Ku protein [K10979]
* QA635_35155: Ku protein [K10979]
* ligD (QA635_12610): DNA ligase [K01971; EC 6.5.1.1]
* ligD (QA635_35125): non-homologous end-joining DNA ligase [K01971; EC 6.5.1.1]

Name of this pathway: Non-homologous end-joining - Bradyrhizobium brasilense 5G1B
KEGG pathway baut03450
Class: Genetic Information Processing > Replication and repair
